Cardiolipin Biosynthesis CL(16:0/22:5(7Z,10Z,13Z,16Z,19Z)/22:5(4Z,7Z,10Z,13Z,16Z)/20:2(11Z,14Z)) (SMP0208108)

Organism: Homo sapiens
Category: Metabolic

Summary
Cardiolipin (CL) is an important component of the inner mitochondrial membrane where it constitutes about 20% of the total lipid composition. It is essential for the optimal function of numerous enzymes that are involved in mitochondrial energy metabolism (Wikipedia). Cardiolipin biosynthesis occurs mainly in the mitochondria, but there also exists an alternative synthesis route for CDP-diacylglycerol that takes place in the endoplasmic reticulum. This second route may supplement this pathway. All membrane-localized enzymes are coloured dark green in the image. First, dihydroxyacetone phosphate (or glycerone phosphate) from glycolysis is used by the cytosolic enzyme glycerol-3-phosphate dehydrogenase [NAD(+)] to synthesize sn-glycerol 3-phosphate. Second, the mitochondrial outer membrane enzyme glycerol-3-phosphate acyltransferase esterifies an acyl-group to the sn-1 position of sn-glycerol 3-phosphate to form 1-acyl-sn-glycerol 3-phosphate (lysophosphatidic acid or LPA). Third, the enzyme 1-acyl-sn-glycerol-3-phosphate acyltransferase converts LPA into phosphatidic acid (PA or 1,2-diacyl-sn-glycerol 3-phosphate) by esterifying an acyl-group to the sn-2 position of the glycerol backbone. PA is then transferred to the inner mitochondrial membrane to continue cardiolipin synthesis. Fourth, magnesium-dependent phosphatidate cytidylyltransferase catalyzes the conversion of PA into CDP-diacylglycerol. Fifth, CDP-diacylglycerol--glycerol-3-phosphate 3-phosphatidyltransferase synthesizes phosphatidylglycerophosphate (PGP). Sixth, phosphatidylglycerophosphatase and protein-tyrosine phosphatase dephosphorylates PGP to form phosphatidylglycerol (PG). Last, cardiolipin synthase catalyzes the synthesis of cardiolipin by transferring a phosphatidyl group from a second CDP-diacylglycerol to PG. It requires a divalent metal cation cofactor.

Proteins
Glycerol-3-phosphate dehydrogenase [NAD(+)], cytoplasmic (GPD1, P21695); 1-Acyl-sn-glycerol-3-phosphate acyltransferase epsilon (AGPAT5, Q9NUQ2); Phosphatidate cytidylyltransferase 2 (CDS2, O95674); CDP-diacylglycerol--glycerol-3-phosphate 3-phosphatidyltransferase, mitochondrial (PGS1, Q32NB8); Phosphatidylglycerophosphatase and protein-tyrosine phosphatase 1 (PTPMT1, Q8WUK0); Cardiolipin synthase (CRLS1, Q9UJA2); Glycerol-3-phosphate acyltransferase

Genes in the diagram
GPAM

Metabolites
CDP-DG(16:0/22:5(7Z,10Z,13Z,16Z,19Z)); Clupanodonoyl-CoA; Coenzyme A; Cytidine monophosphate; Cytidine triphosphate; Dihydroxyacetone phosphate; Glycerol 3-phosphate; Hydrogen Ion; LysoPA(16:0/0:0); NAD; NADH; PA(16:0/22:5(7Z,10Z,13Z,16Z,19Z)); PG(16:0/16:0); PGP(16:0/22:5(7Z,10Z,13Z,16Z,19Z)); Phosphate; Pyrophosphate; Water

Reactions among these elements
1. Dihydroxyacetone phosphate + NADH => Glycerol 3-phosphate + NAD; catalysed by Glycerol-3-phosphate dehydrogenase [NAD(+)], cytoplasmic (GPD1)
2. LysoPA(16:0/0:0) + Clupanodonoyl-CoA => PA(16:0/22:5(7Z,10Z,13Z,16Z,19Z)) + Coenzyme A; catalysed by 1-Acyl-sn-glycerol-3-phosphate acyltransferase epsilon (AGPAT5)
3. Cytidine triphosphate + PA(16:0/22:5(7Z,10Z,13Z,16Z,19Z)) => Pyrophosphate + CDP-DG(16:0/22:5(7Z,10Z,13Z,16Z,19Z)); catalysed by Phosphatidate cytidylyltransferase 2 (CDS2)
4. CDP-DG(16:0/22:5(7Z,10Z,13Z,16Z,19Z)) + Glycerol 3-phosphate => PGP(16:0/22:5(7Z,10Z,13Z,16Z,19Z)) + Cytidine monophosphate; catalysed by CDP-diacylglycerol--glycerol-3-phosphate 3-phosphatidyltransferase, mitochondrial (PGS1)

References
PMID 16678169, PMID 21173190, PMID 22409430, PMID 16460752, PMID 24549054, PMID 7772607, PMID 14702039, PMID 17974005